AGORA2 Streptococcus anginosus SK52: Terpenoid backbone biosynthesis
Organism: Streptococcus anginosus SK52
4 reactions and 1 gene.

1. Hexaprenyl-pyrophosphate-synthase, EC 2.5.1.83
   Farnesyl diphosphate + 3 Isopentenyl diphosphate → all-trans-Hexaprenyl diphosphate + 3 Diphosphate  (cytosol)

2. trans-hexaprenyltranstransferase, EC 2.5.1.30
   all-trans-Hexaprenyl diphosphate + Isopentenyl diphosphate → all-trans-Heptaprenyl diphosphate + Diphosphate  (cytosol)

3. all-trans-Heptaprenyltransferase, EC 2.5.1.90
   all-trans-Heptaprenyl diphosphate + Isopentenyl diphosphate → all-trans-Octaprenyl diphosphate + Diphosphate  (cytosol)

4. dimethylallyl-diphosphate:leachianone-G 2-dimethylallyltransferase
   Dimethylallyl diphosphate + Leachianone G ⇌ Diphosphate + Sophoraflavanone G  (cytosol)
   Genes: B6C93_RS04155